AGORA2 Salmonella enterica subsp enterica serovar Newport str CVM 37978: Butanoate metabolism
Organism: Salmonella enterica subsp enterica serovar Newport str CVM 37978
11 reactions and 11 genes.

1. (S)-3-Hydroxybutanoyl-coa[c] 3-epimerase (3HBCOAE), EC 5.1.2.3
   (S)-3-hydroxybutanoyl-CoA(4-) <-> (R)-3-hydroxybutanoyl-CoA(4-)  (cytosol)
   Genes: (SEEN978_RS45980 or SEEN978_RS43425) or (SEEN978_RS43425 or SEEN978_RS45980)
   MetaNetX MNXR6494

2. (R)-3-Hydroxybutanoate:NAD+ oxidoreductase (BDH), EC 1.1.1.30
   (R)-3-hydroxybutyrate + NAD+ <-> Acetoacetate + H+ + NADH  (cytosol)
   Genes: SEEN978_RS24755
   MetaNetX MNXR943

3. Acetyl-CoA:acetoacetyl-CoA transferase, reversible (ACACCTr), EC 2.8.3.8
   Acetoacetyl-CoA + Acetate <-> Acetoacetate + Acetyl-CoA  (cytosol)
   Genes: SEEN978_RS34475 and SEEN978_RS34475
   MetaNetX MNXR340

4. acetyl-CoA: 4-hydroxybutanoate CoA transferase (ACCOAT), EC 2.8.3.-
   4-Hydroxybutanoate + Acetyl-CoA <-> 4-Hydroxybutyryl-CoA + Acetate  (cytosol)
   Genes: SEEN978_RS25845
   MetaNetX MNXR16028

5. Acetyl-CoA:butyrate-CoA transferase, reversible (BUTCTr), EC 2.8.3.8
   Acetate + Butanoyl-CoA <-> Acetyl-CoA + Butyrate  (cytosol)
   Genes: SEEN978_RS34475 and SEEN978_RS34475
   MetaNetX MNXR980

6. Glutaconyl-1-CoA carboxy-lyase (GLUTACCOACL)
   Glutaconoyl-CoA <-> crotonoyl-CoA(4-) + CO2  (cytosol)
   Genes: WP_001180856.1

7. acyl-CoA dehydrogenase (butanoyl-CoA) (ACOAD1), EC 1.3.8.1
   crotonoyl-CoA(4-) + H+ + NADH <-> Butanoyl-CoA + NAD+  (cytosol)
   Genes: SEEN978_RS30185
   MetaNetX MNXR410

8. glutaryl-CoA dehydrogenase (GLUTCOADH2), EC 1.3.8.6
   FAD + glutaryl-CoA(5-) + H+ -> crotonoyl-CoA(4-) + CO2 + FADH2  (cytosol)
   MetaNetX MNXR83034

9. Hydroxymethylglutaryl-CoA lyase (HMGL), EC 4.1.3.4
   Hydroxymethylglutaryl-CoA -> Acetoacetate + Acetyl-CoA  (cytosol)
   Genes: SEEN978_RS25835
   MetaNetX MNXR2984

10. succinate-semialdehyde dehydrogenase (NAD), reversible (SSALxr), EC 1.2.1.16, 1.2.1.24
   H2O + NAD+ + Succinic semialdehyde <-> 2 H+ + NADH + Succinate  (cytosol)
   Genes: SEEN978_RS29705 or SEEN978_RS40680
   MetaNetX MNXR4909

11. succinate-semialdehyde dehydrogenase (NADP), reversible (SSALyr), EC 1.2.1.16
   H2O + NADP+ + Succinic semialdehyde <-> 2 H+ + NADPH + Succinate  (cytosol)
   Genes: SEEN978_RS41955
   MetaNetX MNXR4910